De Novo Triacylglycerol Biosynthesis TG(22:0/18:3(6Z,9Z,12Z)/20:3(8Z,11Z,14Z)) (PW162902)

Organism: Bos taurus
Category: Metabolic
Propagated by homology from PW037068

Summary
A triglyceride (TG, triacylglycerol, TAG, or triacylglyceride) is an ester derived from glycerol and three fatty acids. Triglycerides are the main constituents of body fat in humans and other animals, as well as vegetable fat. They are also present in the blood to enable the bidirectional transference of adipose fat and blood glucose from the liver, and are a major component of human skin oils. (Wikipedia) De novo biosynthesis of triglycerides is also known as the phosphatidic acid pathway, and it is mainly associated with the liver and adipose tissue. All membrane-localized enzymes are coloured dark green in the image. First, dihydroxyacetone phosphate (or glycerone phosphate) from glycolysis is used by the cytosolic enzyme glycerol-3-phosphate dehydrogenase [NAD(+)] to synthesize sn-glycerol 3-phosphate. Second, the mitochondrial outer membrane enzyme glycerol-3-phosphate acyltransferase esterifies an acyl-group to the sn-1 position of sn-glycerol 3-phosphate to form 1-acyl-sn-glycerol 3-phosphate (lysophosphatidic acid or LPA). The next three steps are localized to the endoplasmic reticulum membrane. The enzyme 1-acyl-sn-glycerol-3-phosphate acyltransferase converts LPA into phosphatidic acid (1,2-diacyl-sn-glycerol 3-phosphate) by esterifying an acyl-group to the sn-2 position of the glycerol backbone. Next, magnesium-dependent phosphatidate phosphatase catalyzes the conversion of phosphatidic acid into diacylglycerol. Last, the enzyme diacylglycerol O-acyltransferase synthesizes triacylglycerol from diacylglycerol and a fatty acyl-CoA.

Proteins
Glycerol-3-phosphate dehydrogenase [NAD(+)], cytoplasmic (GPD1, Q5EA88)

Metabolites
Coenzyme A; DG(22:0/18:3(6Z,9Z,12Z)/0:0); Dihomo-γ-Linolenoyl-CoA; Dihydroxyacetone phosphate; Docosanoyl-CoA; Glycerol 3-phosphate; Hydrogen Ion; LysoPA(22:0/0:0); NAD; NADH; PA(22:0/18:3(6Z,9Z,12Z)); Phosphate; TG(22:0/18:3(6Z,9Z,12Z)/20:3(8Z,11Z,14Z)); Water; γ-Linolenoyl-CoA

Reactions among these elements
1. Dihydroxyacetone phosphate + NADH => Glycerol 3-phosphate + NAD; catalysed by Glycerol-3-phosphate dehydrogenase [NAD(+)], cytoplasmic (GPD1)
2. Docosanoyl-CoA + Glycerol 3-phosphate => Coenzyme A + LysoPA(22:0/0:0); catalysed by Glycerol-3-phosphate acyltransferase (GNPAT)
3. LysoPA(22:0/0:0) + γ-Linolenoyl-CoA => Coenzyme A + PA(22:0/18:3(6Z,9Z,12Z)); catalysed by 1-Acyl-sn-glycerol-3-phosphate acyltransferase
4. PA(22:0/18:3(6Z,9Z,12Z)) + Water => DG(22:0/18:3(6Z,9Z,12Z)/0:0) + Phosphate; catalysed by Phosphatidate phosphatase
5. DG(22:0/18:3(6Z,9Z,12Z)/0:0) + Dihomo-γ-Linolenoyl-CoA => TG(22:0/18:3(6Z,9Z,12Z)/20:3(8Z,11Z,14Z)) + Coenzyme A; catalysed by Diacylglycerol O-acyltransferase